AGORA2 Akkermansia sp KLE1798: Cell wall biosynthesis
Organism: Akkermansia sp KLE1798
28 reactions and 16 genes.

1. glucosamine-1-phosphate N-acetyltransferase, EC 2.3.1.157
   Acetyl-CoA + D-Glucosamine 1-phosphate → N-Acetyl-D-glucosamine 1-phosphate + Coenzyme A + proton  (cytosol)
   Genes: HMPREF3039_RS04665 and HMPREF3039_RS04665
   MetaNetX MNXR2417

2. Hexadecanoyl(palmitoyl)-glycerol-3-phosphate O-acyltransferase
   Glycerol 3-phosphate + fa6coa,Iso-C16:0 CoA Isohexadecanoyl-CoA ⇌ 1-hexadecanoyl-sn-glycerol 3-phosphate + Coenzyme A  (cytosol)
   Genes: HMPREF3039_RS10170 and HMPREF3039_RS04560
   MetaNetX MNXR80496

3. Polyglycerol-phosphate alpha-glucosyltransferase
   Prenol-45n teichoic acid + 45 UDPglucose ⇌ 45 proton + Prenol-45n teichoic acid-glucose substituted + 45 UDP  (cytosol)
   Genes: HMPREF3039_RS01315
   MetaNetX MNXR80491

4. Stearoyl-glycerol-3-phosphate O-acyltransferase
   Glycerol 3-phosphate + Stearoyl-CoA (n-C18:0CoA) → 1-octadecanoyl-sn-glycerol 3-phosphate + Coenzyme A  (cytosol)
   Genes: HMPREF3039_RS10170 and HMPREF3039_RS04560
   MetaNetX MNXR92341

5. Tetradecanoyl-CoA(myristoyl)-glycerol-3-phosphate O-acyltransferase
   Glycerol 3-phosphate + Tetradecanoyl-CoA (n-C14:0CoA) ⇌ 1-tetradecanoyl-sn-glycerol 3-phosphate + Coenzyme A  (cytosol)
   Genes: HMPREF3039_RS04560 and HMPREF3039_RS10170
   MetaNetX MNXR28660

6. DTDP-4-Dehydrorhamnose 3, 5-Epimerase, EC 5.1.3.13
   dTDP-4-dehydro-6-deoxy-alpha-D-glucose(2-) → dTDP-4-dehydro-6-deoxy-L-mannose(2-)  (cytosol)
   MetaNetX MNXR74752

7. Myristoyl-lipoteichoic acid synthesis n=24 linked glucose substituted
   Myristoyllipoteichoic acid (n=24), linked, unsubstituted + 24 UDPglucose ⇌ 24 proton + Myristoyllipoteichoic acid (n=24), linked, glucose substituted + 24 UDP  (cytosol)
   Genes: HMPREF3039_RS01315
   MetaNetX MNXR80535

8. Palmitoyl-lipoteichoic acid synthesis n=24 linked glucose substituted
   Palmitoyllipoteichoic acid (n=24), linked, unsubstituted + 24 UDPglucose ⇌ 24 proton + Palmitoyllipoteichoic acid (n=24), linked, glucose substituted + 24 UDP  (cytosol)
   Genes: HMPREF3039_RS01315
   MetaNetX MNXR80534

9. Stearoyl-lipoteichoic acsd synthesis n=24 linked glucose substituted
   Stearoyllipoteichoic acid (n=24), linked, unsubstituted + 24 UDPglucose ⇌ 24 proton + Stearoyllipoteichoic acid (n=24), linked, glucose substituted + 24 UDP  (cytosol)
   Genes: HMPREF3039_RS01315
   MetaNetX MNXR80536

10. Anteisopentadecanoyl-lipoteichoic acid synthesis n=24 linked glucose substituted
   Anteisopentadecanoyllipoteichoic acid (n=24), linked, unsubstituted + 24 UDPglucose ⇌ Anteisopentadecanoyllipoteichoic acid (n=24), linked, glucose substituted + 24 proton + 24 UDP  (cytosol)
   Genes: HMPREF3039_RS01315
   MetaNetX MNXR80541

11. Anteisoheptadecanoyl-lipoteichoic acid synthesis n=24 linked glucose substituted
   Anteisoheptadecanoyllipoteichoic acid (n=24), linked, unsubstituted + 24 UDPglucose ⇌ Anteisoheptadecanoyllipoteichoic acid (n=24), linked, glucose substituted + 24 proton + 24 UDP  (cytosol)
   Genes: HMPREF3039_RS01315
   MetaNetX MNXR80538

12. Isotetradecanoyl-lipoteichoic acid synthesis n=24 linked glucose substituted
   Isotetradecanoyllipoteichoic acid (n=24), linked, unsubstituted + 24 UDPglucose ⇌ 24 proton + Isotetradecanoyllipoteichoic acid (n=24), linked, glucose substituted + 24 UDP  (cytosol)
   Genes: HMPREF3039_RS01315
   MetaNetX MNXR80539

13. Isopentadecanoyl-lipoteichoic acid synthesis n=24 linked glucose substituted
   Isopentadecanoyllipoteichoic acid (n=24), linked, unsubstituted + 24 UDPglucose ⇌ 24 proton + Isopentadecanoyllipoteichoic acid (n=24), linked, glucose substituted + 24 UDP  (cytosol)
   Genes: HMPREF3039_RS01315
   MetaNetX MNXR80540

14. Isohexadecanoyl-lipoteichoic acid synthesis n=24 linked glucose substituted
   Isohexadecanoyllipoteichoic acid (n=24), linked, unsubstituted + 24 UDPglucose ⇌ 24 proton + Isohexadecanoyllipoteichoic acid (n=24), linked, glucose substituted + 24 UDP  (cytosol)
   Genes: HMPREF3039_RS01315
   MetaNetX MNXR80542

15. Isoheptadecanoyl-lipoteichoic acid synthesis n=24 linked glucose substituted
   Isoheptadecanoyllipoteichoic acid (n=24), linked, unsubstituted + 24 UDPglucose ⇌ 24 proton + Isoheptadecanoyllipoteichoic acid (n=24), linked, glucose substituted + 24 UDP  (cytosol)
   Genes: HMPREF3039_RS01315
   MetaNetX MNXR80537

16. UDP-N-acetylenolpyruvoylglucosamine reductase, EC 1.1.1.158
   proton + Nicotinamide adenine dinucleotide phosphate - reduced + UDP-N-acetyl-3-O-(1-carboxyvinyl)-D-glucosamine → Nicotinamide adenine dinucleotide phosphate + UDP-N-acetylmuramate  (cytosol)
   Genes: HMPREF3039_RS03225
   MetaNetX MNXR55988

17. UDP-N-acetylmuramoyl-L-alanine synthetase, EC 6.3.2.8
   L-alanine + ATP + UDP-N-acetylmuramate → ADP + proton + hydrogenphosphate + UDP-N-acetylmuramoyl-L-alanine  (cytosol)
   Genes: HMPREF3039_RS03225
   MetaNetX MNXR55986

18. UDP-N-acetylmuramoyl-L-alanyl-D-glutamate synthetase, EC 6.3.2.9
   ATP + D-Glutamate + UDP-N-acetylmuramoyl-L-alanine → ADP + proton + hydrogenphosphate + UDP-N-acetylmuramoyl-L-alanyl-D-glutamate  (cytosol)
   Genes: HMPREF3039_RS03245
   MetaNetX MNXR5205

19. UDP-N-acetylmuramoyl-L-alanyl-D-glutamyl-meso-2,6-diaminopimelate synthetase, EC 6.3.2.13
   meso-2,6-Diaminoheptanedioate + ATP + UDP-N-acetylmuramoyl-L-alanyl-D-glutamate → ADP + proton + hydrogenphosphate + UDP-N-acetylmuramoyl-L-alanyl-D-gamma-glutamyl-meso-2,6-diaminopimelate  (cytosol)
   Genes: HMPREF3039_RS03260
   MetaNetX MNXR5186

20. UDP-N-acetylmuramoyl-L-alanyl-D-glutamyl-meso-2,6-diaminopimeloyl-D-alanyl-D-alanine synthetase, EC 6.3.2.15
   D-Alanyl-D-alanine + ATP + UDP-N-acetylmuramoyl-L-alanyl-D-gamma-glutamyl-meso-2,6-diaminopimelate → ADP + proton + hydrogenphosphate + UDP-N-acetylmuramoyl-L-alanyl-D-glutamyl-meso-2,6-diaminopimeloyl-D-alanyl-D-alanine  (cytosol)
   MetaNetX MNXR5251

21. phospho-N-acetylmuramoyl-pentapeptide-transferase (meso-2,6-diaminopimelate), EC 2.7.8.13
   Undecaprenyl phosphate + UDP-N-acetylmuramoyl-L-alanyl-D-glutamyl-meso-2,6-diaminopimeloyl-D-alanyl-D-alanine → Undecaprenyl-diphospho-N-acetylmuramoyl-L-alanyl-D-glutamyl-meso-2,6-diaminopimeloyl-D-alanyl-D-alanine + UMP  (cytosol)
   Genes: HMPREF3039_RS03250
   MetaNetX MNXR4101

22. UDP-N-acetylglucosamine-N-acetylmuramyl-(pentapeptide)pyrophosphoryl-undecaprenol N-acetylglucosamine transferase, EC 2.4.1.227
   UDP-N-acetyl-alpha-D-glucosamine(2-) + Undecaprenyl-diphospho-N-acetylmuramoyl-L-alanyl-D-glutamyl-meso-2,6-diaminopimeloyl-D-alanyl-D-alanine → proton + Undecaprenyl-diphospho-N-acetylmuramoyl-(N-acetylglucosamine)-L-ala-D-glu-meso-2,6-diaminopimeloyl-D-ala-D-ala + UDP  (cytosol)
   Genes: HMPREF3039_RS03230
   MetaNetX MNXR55985

23. Peptidoglycan subunit synthesis
   Peptidoglycan polymer (n-1 subunits) + proton + Undecaprenyl-diphospho-N-acetylmuramoyl-(N-acetylglucosamine)-L-ala-D-glu-meso-2,6-diaminopimeloyl-D-ala-D-ala → Peptidoglycan polymer (n subunits) + Carbon dioxide + Undecaprenyl diphosphate  (cytosol)
   Genes: HMPREF3039_RS03665 or HMPREF3039_RS08100 or HMPREF3039_RS11060 or HMPREF3039_RS12095
   MetaNetX MNXR67415

24. undecaprenyl-diphosphatase, EC 3.6.1.27
   Water + Undecaprenyl diphosphate → proton + hydrogenphosphate + Undecaprenyl phosphate  (cytosol)
   Genes: HMPREF3039_RS01430
   MetaNetX MNXR55989

25. phospho-N-acetylmuramoyl-pentapeptide-transferase (gamma-glutamate), EC 2.7.8.13
   UDP-N-acetylmuramoyl-L-alanyl-gamma-D-glutamyl-L-lysyl-D-alanyl-D-alanine + Undecaprenyl phosphate → Undecaprenyl-diphospho-N-acetylmuramoyl-L-alanyl-gamma-D-glutamyl-L-lysyl-D-alanyl-D-alanine + UMP  (cytosol)
   Genes: HMPREF3039_RS03250
   MetaNetX MNXR55822

26. UDP-N-acetylglucosamine-N-acetylmuramyl-(pentapeptide)pyrophosphoryl-undecaprenol N-acetylglucosamine transferase, EC 2.4.1.227
   Undecaprenyl-diphospho-N-acetylmuramoyl-L-alanyl-gamma-D-glutamyl-L-lysyl-D-alanyl-D-alanine + UDP-N-acetyl-alpha-D-glucosamine(2-) → proton + Undecaprenyl-diphospho-N-acetylmuramoyl-(N-acetylglucosamine)-L-alanyl-gamma-D-glutamyl-L-lysyl-D-alanyl-D-alanine + UDP  (cytosol)
   Genes: HMPREF3039_RS03230
   MetaNetX MNXR55984

27. Undecaprenyl diphosphate synthase, EC 2.5.1.31
   Farnesyl diphosphate + 8 Isopentenyl diphosphate → 8 Diphosphate + Undecaprenyl diphosphate  (cytosol)
   Genes: HMPREF3039_RS06735
   MetaNetX MNXR55990

28. URFGTT, EC 2.1.1.-
   2-Octaprenyl-6-methoxy-1,4-benzoquinone + S-Adenosyl-L-methionine → 2-Octaprenyl-3-methyl-6-methoxy-1,4-benzoquinone + S-Adenosyl-L-homocysteine + proton  (cytosol)
   Genes: HMPREF3039_RS02915
   MetaNetX MNXR56039